Vitamin B6 metabolism in Coxiella burnetii (strain CbuK_Q154)
Subsystem of Path2Models BMID000000140820, a genome-scale metabolic model of Coxiella burnetii (strain CbuK_Q154). It holds 14 reactions and 11 genes.
The model assigns no subsystems; reactions are grouped by the KEGG pathway of their KEGG reaction, so a group may be only a fragment of its pathway. Arrows are two-way because the pipeline did not curate directions.

1. Pyridoxamine-5'-phosphate:oxygen oxidoreductase (deaminating) (MNXR4532_i), EC 1.4.3.5
   H2O + pyridoxamine 5'-phosphate(1-) + dioxygen <-> NH4(+) + pyridoxal 5'-phosphate + hydrogen peroxide  (intracellular)
   Genes: CbuK_0909 or MetaCyc_GHWU_907_MONOMER
   KEGG R00277

2. Pyridoxamine:oxygen oxidoreductase (deaminating) (MNXR14875_i), EC 1.4.3.5
   H2O + dioxygen + pyridoxaminium(1+) <-> NH4(+) + hydrogen peroxide + pyridoxal  (intracellular)
   Genes: CbuK_0909
   KEGG R01710

3. Pyridoxine:oxygen oxidoreductase (deaminating) (MNXR4540_i), EC 1.1.3.12, 1.4.3.5
   dioxygen + pyridoxine <-> hydrogen peroxide + pyridoxal  (intracellular)
   Genes: CbuK_0909
   KEGG R01711

4. Pyridoxine:NADP+ 4-oxidoreductase (MNXR6914_i), EC 1.1.1.65
   H(+) + pyridoxal + NADPH <-> pyridoxine + NADP(+)  (intracellular)
   Genes: CbuK_0909
   KEGG R01708

5. ATP:pyridoxine 5'-phosphotransferase (MNXR4539_i), EC 2.7.1.-, 2.7.1.35
   H(+) + pyridoxine 5'-phosphate(2-) + ADP <-> ATP + pyridoxine  (intracellular)
   KEGG R01909

6. ATP:pyridoxal 5'-phosphotransferase (MNXR4538_i), EC 2.7.1.35
   H(+) + pyridoxal 5'-phosphate + ADP <-> ATP + pyridoxal  (intracellular)
   KEGG R00174

7. Pyridoxine 5-phosphate:oxygen oxidoreductase (MNXR4138_i), EC 1.4.3.5
   dioxygen + pyridoxine 5'-phosphate(2-) <-> pyridoxal 5'-phosphate + hydrogen peroxide  (intracellular)
   Genes: CbuK_0909 or MetaCyc_GHWU_907_MONOMER
   KEGG R00278

8. pyridoxine 5'-phosphate synthase (MNXR8716_i), EC 2.6.99.2
   H(+) + 2 H2O + pyridoxine 5'-phosphate(2-) + phosphate <-> 3-ammonio-2-oxopropyl phosphate(1-) + 1-deoxy-D-xylulose 5-phosphate(2-)  (intracellular)
   Genes: CbuK_1725 or MetaCyc_GHWU_1720_MONOMER
   KEGG R05838

9. R07406 (MNXR60406_i), EC 1.1.1.262
   2 H(+) + (2S)-2-amino-3-oxo-4-(phosphonatooxy)butanoate <-> 3-ammonio-2-oxopropyl phosphate(1-) + CO(2)  (intracellular)
   KEGG R07406

10. ATP:pyridoxal 5'-phosphotransferase (MNXR4534_i), EC 2.7.1.35
   H(+) + pyridoxamine 5'-phosphate(1-) + ADP <-> ATP + pyridoxaminium(1+)  (intracellular)
   KEGG R02493

11. NAD-dependent threonine 4-phosphate dehydrogenase (MNXR56517_i), EC 1.1.1.262
   2 H(+) + NADH(2-) + (2S)-2-amino-3-oxo-4-(phosphonatooxy)butanoate <-> 4-(phosphonooxy)-L-threonine + NAD(+)  (intracellular)
   Genes: CbuK_2031 or MetaCyc_GHWU_2026_MONOMER
   KEGG R05681

12. 4-phospho-D-erythronate:NAD+ 2-oxidoreductase (MNXR4160_i), EC 1.1.1.290
   H(+) + NADH(2-) + (R)-3-hydroxy-2-oxo-4-(phosphonatoooxy)butanoate <-> 4-O-phosphonato-D-erythronate(3-) + NAD(+)  (intracellular)
   Genes: CbuK_0108 or MetaCyc_GHWU_108_MONOMER
   KEGG R04210

13. D-erythrose 4-phosphate:NAD+ oxidoreductase (MNXR1822_i), EC 1.2.1.72
   H2O + D-erythrose 4-phosphate(2-) + NAD(+) <-> 2 H(+) + NADH(2-) + 4-O-phosphonato-D-erythronate(3-)  (intracellular)
   Genes: MetaCyc_GHWU_73_MONOMER
   KEGG R01825

14. O-Phospho-4-hydroxy-L-threonine:2-oxoglutarate aminotransferase (MNXR32039_i), EC 2.6.1.52
   2-oxoglutarate + 4-(phosphonooxy)-L-threonine <-> (R)-3-hydroxy-2-oxo-4-(phosphonatoooxy)butanoate + L-glutamate  (intracellular)
   Genes: CbuK_1311 or MetaCyc_GHWU_1308_MONOMER
   KEGG R05085

Genes: CbuK_0909, MetaCyc_GHWU_907_MONOMER, CbuK_2031, MetaCyc_GHWU_2026_MONOMER, CbuK_1311, MetaCyc_GHWU_1308_MONOMER, CbuK_0108, MetaCyc_GHWU_108_MONOMER, CbuK_1725, MetaCyc_GHWU_1720_MONOMER, MetaCyc_GHWU_73_MONOMER